# Degradation of aromatic compounds - Deinococcus aetherius
KEGG pathway dah01220
Organism: Deinococcus aetherius (Prokaryotes > Bacteria > Deinococcota > Deinococcus)
Projected from a reference pathway through KEGG orthologs, so not all of it need apply to this organism.
Only part of this genome's gene assignments is listed here.
Class: Pathway map

Homoprotocatechuate degradation, homoprotocatechuate => 2-oxohept-3-enedioate (module M00533, partly present):
1) 3,4-Dihydroxyphenylacetate => 2-Hydroxy-5-carboxymethylmuconate semialdehyde. Reaction R03303.
2) 2-Hydroxy-5-carboxymethylmuconate semialdehyde => 5-Carboxymethyl-2-hydroxymuconate. 2-Hydroxy-5-carboxymethylmuconate semialdehyde + NAD+ + H2O <=> 5-Carboxymethyl-2-hydroxymuconate + NADH + H+ (R04418, EC 1.2.1.60). Catalysed by 5-carboxymethyl-2-hydroxymuconic-semialdehyde dehydrogenase: DAETH_34960.
3) 5-Carboxymethyl-2-hydroxymuconate => 5-Carboxy-2-oxohept-3-enedioate. Reaction R04379.
4) 5-Carboxy-2-oxohept-3-enedioate => 2-Hydroxyhepta-2,4-dienedioate. 5-Carboxy-2-oxohept-3-enedioate <=> 2-Hydroxyhepta-2,4-dienedioate + CO2 (R04380, EC 4.1.1.68). Catalysed by 5-oxopent-3-ene-1,2,5-tricarboxylate decarboxylase / 2-hydroxyhepta-2,4-diene-1,7-dioate isomerase: DAETH_34990.
5) 2-Hydroxyhepta-2,4-dienedioate => 2-Oxohept-3-enedioate. 2-Oxohept-3-enedioate <=> 2-Hydroxyhepta-2,4-dienedioate (R04134, EC 5.3.3.-). Catalysed by 5-oxopent-3-ene-1,2,5-tricarboxylate decarboxylase / 2-hydroxyhepta-2,4-diene-1,7-dioate isomerase: DAETH_34990.

Further reactions:
- Catechol => 2-Hydroxymuconate semialdehyde. Catechol + Oxygen <=> 2-Hydroxymuconate semialdehyde (R00816, EC 1.13.11.2). Catalysed by catechol 2,3-dioxygenase: DAETH_33880, DAETH_39750.
- 4-Methylcatechol => 2-Hydroxy-5-methyl-cis,cis-muconic semialdehyde. 4-Methylcatechol + Oxygen <=> 2-Hydroxy-5-methyl-cis,cis-muconic semialdehyde (R05295, EC 1.13.11.2). Catalysed by catechol 2,3-dioxygenase: DAETH_33880, DAETH_39750.
- 2-Oxo-2,3-dihydrofuran-5-acetate => 3-Oxoadipate. 2-Oxo-2,3-dihydrofuran-5-acetate + H2O <=> 3-Oxoadipate (R02991, EC 3.1.1.24). Catalysed by 3-oxoadipate enol-lactonase / 4-carboxymuconolactone decarboxylase: DAETH_33950.
- 3,4-Dihydroxybenzoate => 3-Carboxy-cis,cis-muconate. 3,4-Dihydroxybenzoate + Oxygen <=> 3-Carboxy-cis,cis-muconate (R01631, EC 1.13.11.3). Catalysed by protocatechuate 3,4-dioxygenase, alpha subunit: pcaG (DAETH_33970); protocatechuate 3,4-dioxygenase, beta subunit: pcaH (DAETH_33960).
- 3-Carboxy-cis,cis-muconate => 2-Carboxy-2,5-dihydro-5-oxofuran-2-acetate. 2-Carboxy-2,5-dihydro-5-oxofuran-2-acetate <=> 3-Carboxy-cis,cis-muconate (R03307, EC 5.5.1.2). Catalysed by 3-carboxy-cis,cis-muconate cycloisomerase: pcaB (DAETH_33980).
- 2-Carboxy-2,5-dihydro-5-oxofuran-2-acetate => 2-Oxo-2,3-dihydrofuran-5-acetate. 2-Carboxy-2,5-dihydro-5-oxofuran-2-acetate <=> 2-Oxo-2,3-dihydrofuran-5-acetate + CO2 (R03470, EC 4.1.1.44). Catalysed by 4-carboxymuconolactone decarboxylase: DAETH_10690; 3-oxoadipate enol-lactonase / 4-carboxymuconolactone decarboxylase: DAETH_33950.
- 2,3-Dihydroxytoluene => 2-Hydroxy-6-keto-2,4-heptadienoate. 2,3-Dihydroxytoluene + Oxygen <=> 2-Hydroxy-6-keto-2,4-heptadienoate (R04089, EC 1.13.11.2). Catalysed by catechol 2,3-dioxygenase: DAETH_33880, DAETH_39750.
- Phenol => 4-Hydroxybenzoate. 4-Hydroxybenzoate <=> Phenol + CO2 (R01238, EC 4.1.1.61). Catalysed by flavin prenyltransferase: ubiX (DAETH_26450).
- 4-Hydroxyphenylacetate => 3,4-Dihydroxyphenylacetate. 4-Hydroxyphenylacetate + Oxygen + NADH + H+ <=> 3,4-Dihydroxyphenylacetate + NAD+ + H2O (R02698, EC 1.14.14.9). Catalysed by 4-hydroxyphenylacetate 3-monooxygenase: DAETH_34920.
- 3-Vinylcatechol => 2-Hydroxy-6-oxoocta-2,4,7-trienoate. 3-Vinylcatechol + Oxygen <=> 2-Hydroxy-6-oxoocta-2,4,7-trienoate (R05404, EC 1.13.11.2). Catalysed by catechol 2,3-dioxygenase: DAETH_33880, DAETH_39750.
